# Cardiolipin Biosynthesis CL(8:0/11:0/13:0/15:0) (SMP0304401)

Organism: Mus musculus
Category: Metabolite Pathway / Metabolic

## Summary
Cardiolipin (CL) is an important component of the inner mitochondrial membrane where it constitutes about 20% of the total lipid composition. It is essential for the optimal function of numerous enzymes that are involved in mitochondrial energy metabolism (Wikipedia). Cardiolipin biosynthesis occurs mainly in the mitochondria, but there also exists an alternative synthesis route for CDP-diacylglycerol that takes place in the endoplasmic reticulum. This second route may supplement this pathway. All membrane-localized enzymes are coloured dark green in the image. First, dihydroxyacetone phosphate (or glycerone phosphate) from glycolysis is used by the cytosolic enzyme glycerol-3-phosphate dehydrogenase [NAD(+)] to synthesize sn-glycerol 3-phosphate. Second, the mitochondrial outer membrane enzyme glycerol-3-phosphate acyltransferase esterifies an acyl-group to the sn-1 position of sn-glycerol 3-phosphate to form 1-acyl-sn-glycerol 3-phosphate (lysophosphatidic acid or LPA). Third, the enzyme 1-acyl-sn-glycerol-3-phosphate acyltransferase converts LPA into phosphatidic acid (PA or 1,2-diacyl-sn-glycerol 3-phosphate) by esterifying an acyl-group to the sn-2 position of the glycerol backbone. PA is then transferred to the inner mitochondrial membrane to continue cardiolipin synthesis. Fourth, magnesium-dependent phosphatidate cytidylyltransferase catalyzes the conversion of PA into CDP-diacylglycerol. Fifth, CDP-diacylglycerol--glycerol-3-phosphate 3-phosphatidyltransferase synthesizes phosphatidylglycerophosphate (PGP). Sixth, phosphatidylglycerophosphatase and protein-tyrosine phosphatase dephosphorylates PGP to form phosphatidylglycerol (PG). Last, cardiolipin synthase catalyzes the synthesis of cardiolipin by transferring a phosphatidyl group from a second CDP-diacylglycerol to PG. It requires a divalent metal cation cofactor.

## References
PMID 3027100, PMID 3755721, PMID 3015943, PMID 1721057, PMID 16682971, PMID 16141072